One subsystem of AGORA2 Enterococcus faecalis TX4000, a genome-scale metabolic model of Enterococcus faecalis TX4000, version 2.01: 21 reactions and 32 genes.

reaction | equation | compartment | EC | gene rule | PMID
ATP:erythritol 4-phosphotransferase | ATP + Erythritol <=> ADP + D-Erythritol 4-phosphate | cytosol | - | HMPREF9496_RS13555 or WP_002357138.1 | -
Fructose-2, 6-Bisphosphate 2-Phosphatase | beta-D-fructofuranose 2,6-bisphosphate(4-) + H2O => D-Fructose 6-phosphate + phosphate | cytosol | 3.1.3.46 | WP_002391838.1 or HMPREF9496_RS10190 | -
ADP:D-fructose-6-phosphate 1-phosphotransferase | ADP + D-Fructose 6-phosphate <=> AMP + D-Fructose 1,6-bisphosphate + H+ | cytosol | - | WP_002387914.1 or HMPREF9496_RS04200 | -
ITP:D-fructose-6-phosphate 1-phosphotransferase | D-Fructose 6-phosphate + ITP(3-) <=> D-Fructose 1,6-bisphosphate + H+ + IDP(3-) | cytosol | - | HMPREF9496_RS12845 | -
mannitol-1-phosphate 5-dehydrogenase | D-Mannitol 1-phosphate + NAD+ <=> D-Fructose 6-phosphate + H+ + NADH | cytosol | 1.1.1.17 | (HMPREF9496_RS16005 or WP_002355280.1) or (WP_002355280.1 or HMPREF9496_RS16005) | -
Mannose-6-Phosphate Isomerase | D-Mannose 6-phosphate <=> D-Fructose 6-phosphate | cytosol | 5.3.1.8 | WP_002388370.1 or HMPREF9496_RS06860 | -
sorbitol-6-phosphate dehydrogenase | NAD+ + D-Sorbitol 6-phosphate <=> D-Fructose 6-phosphate + H+ + NADH | cytosol | 1.1.1.140 | (WP_002355987.1 or HMPREF9496_RS07865) or (HMPREF9496_RS07865 or WP_002355987.1) | -
UTP:D-Fructose-6-Phosphate 1-Phosphotransferase | D-Fructose 6-phosphate + UTP => D-Fructose 1,6-bisphosphate + H+ + UDP | cytosol | - | HMPREF9496_RS12845 | -
Fucokinase | ATP + L-fucose => ADP + L-Fucose 1-phosphate + H+ | cytosol | 2.7.1.52 | HMPREF9496_RS12950 or WP_002355534.1 or WP_002363177.1 or HMPREF9496_RS13105 | -
Hexokinase (D-Mannose:ATP) | ATP + D-Mannose => ADP + H+ + D-Mannose 6-phosphate | cytosol | 2.7.1.1, 2.7.1.7 | - | -
Phosphomannomutase | D-Mannose 1-phosphate <=> D-Mannose 6-phosphate | cytosol | 5.4.2.8 | HMPREF9496_RS07465 | -
L-rhamnose isomerase | L-Rhamnose <=> L-Rhamnulose | cytosol | 5.3.1.14 | (WP_002385341.1 or HMPREF9496_RS15905) or (HMPREF9496_RS15905 or WP_002385341.1) | -
rhamnulokinase | ATP + L-Rhamnulose => ADP + H+ + L-Rhamnulose 1-phosphate | cytosol | 2.7.1.5 | HMPREF9496_RS15910 or WP_002385342.1 | -
Rhamnulose-1-phosphate aldolase | L-Rhamnulose 1-phosphate <=> Dihydroxyacetone phosphate + (S)-lactaldehyde | cytosol | 4.1.2.19 | WP_002385339.1 or HMPREF9496_RS15900 | -
D-Fructose 1-Phosphate D-Glyceraldehyde-3-Phosphate-Lyase | D-Fructose 1-phosphate <=> Dihydroxyacetone phosphate + D-Glyceraldehyde | cytosol | 4.1.2.13 | HMPREF9496_RS04655 | -
Triokinase | ATP + D-Glyceraldehyde => ADP + Glyceraldehyde 3-phosphate + H+ | cytosol | 2.7.1.28 | WP_002367172.1 or HMPREF9496_RS06605 | -
salicylaldehyde:NAD+ oxidoreductase | H2O + NAD+ + Salicylaldehyde <=> 2 H+ + NADH + Salicylic acid, o-Hydroxybenzoic acid | cytosol | - | WP_002377801.1 or HMPREF9496_RS12590 | -
xylose isomerase | D-glucose <=> D-Fructose | cytosol | 5.3.1.5 | WP_002357685.1 or HMPREF9496_RS08455 | -
Hexokinase (D-Fructose:ATP) | ATP + D-Fructose => ADP + D-Fructose 6-phosphate + H+ | cytosol | 2.7.1.1, 2.7.1.4 | - | -
Ketohexokinase | ATP + D-Fructose => ADP + D-Fructose 1-phosphate + H+ | cytosol | 2.7.1.3 | HMPREF9496_RS14380 | -
UTP:D-Tagatose 6-phosphate 1-phosphotransferase | D-Tagatose 6-phosphate + UTP <=> H+ + D-Tagatose 1,6-biphosphate + UDP | cytosol | - | HMPREF9496_RS12845 | -

Genes: WP_002387914.1, HMPREF9496_RS04200, HMPREF9496_RS13555, WP_002357138.1, HMPREF9496_RS04655, WP_002391838.1, HMPREF9496_RS10190, HMPREF9496_RS12950, WP_002355534.1, WP_002363177.1, HMPREF9496_RS13105, HMPREF9496_RS12845, HMPREF9496_RS14380, HMPREF9496_RS16005, WP_002355280.1, WP_002388370.1, HMPREF9496_RS06860, HMPREF9496_RS07465, WP_002385341.1, HMPREF9496_RS15905, HMPREF9496_RS15910, WP_002385342.1, WP_002385339.1, HMPREF9496_RS15900, WP_002355987.1, HMPREF9496_RS07865, WP_002377801.1, HMPREF9496_RS12590, WP_002367172.1, HMPREF9496_RS06605, WP_002357685.1, HMPREF9496_RS08455

Subsystem: Fructose and mannose metabolism